Arginine and proline metabolism in Campylobacter jejuni subsp. jejuni 00-2544
Subsystem of 1383068.3 (emmamglass/PATHGENN), a genome-scale metabolic model of Campylobacter jejuni subsp. jejuni 00-2544. It holds 24 reactions and 21 genes.
The model file names no subsystems; reactions are grouped by the subsystem or pathway that their identifiers have in BiGG, VMH, KEGG or MetaCyc, so a group may be only a fragment of its pathway.
The model names genes by KEGG entries, such as cje:Cj1076. These are probably homologs, not this organism's own genes.

- Ornithine + Carbamoylphosphate → Citrulline + Phosphate + H+ in the cytosol. Carbamoyl-phosphate:L-ornithine carbamoyltransferase (EC 2.1.3.3), encoded by cje:Cj0994c.
- L-Proline + NADP ⇌ 1-Pyrroline-5-carboxylate + NADPH + 2 H+ in the cytosol. 1-pyrroline-5-carboxylate reductase (EC 1.5.1.2), encoded by cje:Cj1076.
- NAD + L-Proline ⇌ NADH + 2 H+ + 1-Pyrroline-5-carboxylate in the cytosol. 1-pyrroline-5-carboxylate reductase (EC 1.5.1.2), encoded by cje:Cj1076.
- trans-4-Hydroxy-L-proline + NAD ⇌ 3-Hydroxy-L-1-pyrroline-5-carboxylate + NADH + 2 H+ in the cytosol. HPROa (EC 1.5.1.2), encoded by cje:Cj1076.
- NADP + trans-4-Hydroxy-L-proline ⇌ NADPH + 2 H+ + 3-Hydroxy-L-1-pyrroline-5-carboxylate in the cytosol. L-hydroxyproline dehydrogenase (NADP) (EC 1.5.1.2), encoded by cje:Cj1076.
- (2S)-2-amino-5-[(3-aminopropyl)amino]pentanoate + H+ → Spermidine + CO2 in the cytosol. carboxyspermidine carboxy-lyase (spermidine-forming) (EC 4.1.1.-, 4.1.1.96), encoded by cje:Cj1515c.
- H2O + O2 + Spermidine → 4-Aminobutanal + 1,3-Propanediamine + H2O2 in the cytosol. Spermidine Dehydrogenase (EC 1.5.3.14, 1.5.99.6), encoded by cji:CJSA_1098.
- (2S)-2-amino-4-[(3-aminopropyl)amino]butanoate + H+ → Bis(3-aminopropyl)amine + CO2 in the cytosol. carboxynorspermidine carboxy-lyase (norspermidine-forming) (EC 4.1.1.-, 4.1.1.96), encoded by cje:Cj1515c.
- 4-Guanidinobutanamide + H2O → 4-Guanidinobutanoate + NH3 in the cytosol. 4-Guanidinobutanamide amidohydrolase (EC 3.5.1.4), encoded by lagg:B0E33_10030 or vei:Veis_0353.
- Allophanate + H2O + 3 H+ → 2 CO2 + 2 NH3 in the cytosol. Urea-1-carboxylate amidohydrolase (EC 3.5.1.54), encoded by rru:Rru_A1505 or acb:A1S_1269.
- N-Acetylornithine + 2-Oxoglutarate ⇌ 2-Acetamido-5-oxopentanoate + L-Glutamate in the cytosol. 2-N-acetyl-L-ornithine:2-oxoglutarate 5-aminotransferase (EC 2.6.1.11), encoded by cjej:N564_00212.
- ATP + L-Glutamate ⇌ L-Glutamyl 5-phosphate + ADP in the cytosol. ATP-L-glutamate 5-phosphotransferase (EC 2.7.2.11), encoded by cje:Cj0097.
- NADPH + H+ + L-Glutamyl 5-phosphate → NADP + Phosphate + L-Glutamate5-semialdehyde in the cytosol. Glutamate-5-Semialdehyde Dehydrogenase, Glyoxysome (EC 1.2.1.41), encoded by cje:Cj0558c.
- L-Glutamate5-semialdehyde + H2O + NAD ⇌ NADH + L-Glutamate + 2 H+ in the cytosol. L-Glutamate 5-semialdehyde:NAD+ oxidoreductase (EC 1.2.1.88, 1.5.1.12), encoded by cjn:ICDCCJ07001_1429.
- Acetyl-CoA + L-Glutamate → N-Acetyl-L-glutamate + CoA + H+ in the cytosol. Amino-Acid N-Acetyltransferase (EC 2.3.1.1), encoded by cje:Cj0225.
- ATP + N-Acetyl-L-glutamate ⇌ n-acetylglutamyl-phosphate + ADP in the cytosol. ACETYLGLUTKIN-RXN (EC 2.7.2.8), encoded by cji:CJSA_0203.
- NADPH + H+ + n-acetylglutamyl-phosphate ⇌ NADP + Phosphate + 2-Acetamido-5-oxopentanoate in the cytosol. N-Acetyl-G-Glutamyl-Phosphate Reductase, Irreversible, Mitochondrial (EC 1.2.1.38), encoded by cje:Cj0224.
- (2S,4R)-2-amino-4-hydroxypentanedioate + 2-Oxoglutarate ⇌ (2R)-2-hydroxy-4-oxopentanedioate + L-Glutamate in the cytosol. L-erythro-4-Hydroxyglutamate:2-oxoglutarate aminotransferase (EC 2.6.1.1, 2.6.1.23), encoded by cje:Cj0762c.
- L-Proline → D-Proline in the cytosol. Proline Racemase (EC 5.1.1.4), encoded by hdi:HDIA_0807.
- 4-Hydroxy-L-glutamate + NADH + 2 H+ ⇌ L-4-Hydroxyglutamatesemialdehyde + H2O + NAD in the cytosol. L-erythro-4-Hydroxyglutamate:NAD+ oxidoreductase (EC 1.5.1.12, 1.5.99.8), encoded by cjn:ICDCCJ07001_1429.
- L-Arginine + H+ ⇌ CO2 + Agmatine in the cytosol. ARGDC (EC 4.1.1.19), encoded by cje:Cj0764c.
- Agmatine + H2O → N-Carbamoylputrescine + NH3 in the cytosol. AGMATINE-DEIMINASE-RXN (EC 3.5.3.12), encoded by cje:Cj0949c.
- N-Carbamoylputrescine + H2O + 2 H+ → CO2 + NH3 + Putrescine in the cytosol. N-Carbamoylputrescine amidohydrolase (EC 3.5.1.53), encoded by cje:Cj0947c.
- Putrescine + Acetyl-CoA → N-Acetylputrescine + CoA + H+ in the cytosol. Acetyl-Coa:Putrescine N-Acetyltransferase (EC 2.3.1.57), encoded by fnu:FN1057.

Genes: fnu:FN1057, cje:Cj0994c, cje:Cj1076, cje:Cj1515c, lagg:B0E33_10030, vei:Veis_0353, cje:Cj0097, rru:Rru_A1505, acb:A1S_1269, cje:Cj0225, cji:CJSA_1098, cjej:N564_00212, cje:Cj0949c, cji:CJSA_0203, hdi:HDIA_0807, cje:Cj0947c, cjn:ICDCCJ07001_1429, cje:Cj0558c, cje:Cj0224, cje:Cj0762c, cje:Cj0764c